NAD phosphorylation and transhydrogenation in Serinicoccus marinus
Subsystem of Serinicoccus-marinus (paromita98/RECONSTRUCTION-OF-GENOME-SCALE-METABOLIC-MODEL), a genome-scale metabolic model of Serinicoccus marinus. It holds 6 reactions and 1 gene.

1. ATP:NAD+ 2'-phosphotransferase (rxn00077_c0), EC 2.7.1.23
   ATP + NAD => H+ + ADP + NADP  (cytosol)
   Genes: NZ_CP043808_1_1884855_1883953
   KEGG R00104; MetaNetX MNXR101882

2. NAD kinase (GTP) (rxn10056_c0), EC 2.7.1.23
   NAD + GTP => H+ + NADP + GDP  (cytosol)
   Genes: NZ_CP043808_1_1884855_1883953

3. NAD kinase (dATP) (rxn10057_c0), EC 2.7.1.23
   NAD + dATP => H+ + NADP + dADP  (cytosol)
   Genes: NZ_CP043808_1_1884855_1883953

4. NAD kinase (dGTP) (rxn10058_c0), EC 2.7.1.23
   NAD + dGTP => H+ + NADP + dGDP  (cytosol)
   Genes: NZ_CP043808_1_1884855_1883953

5. NAD kinase (dCTP) (rxn10059_c0), EC 2.7.1.23
   NAD + dCTP => H+ + NADP + dCDP  (cytosol)
   Genes: NZ_CP043808_1_1884855_1883953

6. NAD kinase (dTTP) (rxn10060_c0), EC 2.7.1.23
   NAD + TTP => H+ + NADP + dTDP  (cytosol)
   Genes: NZ_CP043808_1_1884855_1883953